Threonine and Lysine Metabolism in Bacillus subtilis subsp. subtilis str. 168
Subsystem of ril1_transposed_filled_constrained (YahyaFarooqi/AntiGEM), a genome-scale metabolic model of Bacillus subtilis subsp. subtilis str. 168. It holds 9 reactions and 11 genes.
The model file names no subsystems; reactions are grouped by the subsystem or pathway that their identifiers have in BiGG, VMH, KEGG or MetaCyc, so a group may be only a fragment of its pathway.

reaction | equation | compartment | EC | gene rule | PMID
ASPK: Aspartate kinase | L-Aspartate + ATP <=> 4-Phospho-L-aspartate + ADP | cytosol | 2.7.2.4 | dapG [BSU16760] or lysCA [BSU28470] or thrD [BSU03790] | -
ASAD: Aspartate-semialdehyde dehydrogenase | L-Aspartate 4-semialdehyde + Nicotinamide adenine dinucleotide phosphate + Phosphate <=> 4-Phospho-L-aspartate + H+ + Nicotinamide adenine dinucleotide phosphate - reduced | cytosol | 1.2.1.11 | asd [BSU16750] | -
DAPE: Diaminopimelate epimerase | LL-2,6-Diaminoheptanedioate <=> Meso-2,6-Diaminoheptanedioate | cytosol | 5.1.1.7 | dapF [BSU32170] | -
DAPDC: Diaminopimelate decarboxylase | Meso-2,6-Diaminoheptanedioate + H+ => CO2 + L-Lysine | cytosol | 4.1.1.20 | lysA [BSU23380] | -
HSDy: Homoserine dehydrogenase (NADPH) | L-Homoserine + Nicotinamide adenine dinucleotide phosphate <=> L-Aspartate 4-semialdehyde + H+ + Nicotinamide adenine dinucleotide phosphate - reduced | cytosol | 1.1.1.3 | hom [BSU32260] | -
DHDPS: Dihydrodipicolinate synthase | L-Aspartate 4-semialdehyde + Pyruvate => 2,3-Dihydrodipicolinate + 2 H2O + H+ | cytosol | - | dapA [BSU16770] | -
DHDPRy: Dihydrodipicolinate reductase (NADPH) | 2,3-Dihydrodipicolinate + H+ + Nicotinamide adenine dinucleotide phosphate - reduced => Nicotinamide adenine dinucleotide phosphate + 2,3,4,5-Tetrahydrodipicolinate | cytosol | 1.3.1.26 | dapB [BSU22490] | -
HSK: Homoserine kinase | ATP + L-Homoserine => ADP + H+ + O-Phospho-L-homoserine | cytosol | 2.7.1.39 | thrB [BSU32240] | -
THRS: Threonine synthase | H2O + O-Phospho-L-homoserine => Phosphate + L-Threonine | cytosol | 4.2.3.1 | thrC [BSU32250] | -

Genes: asd, dapG, lysCA, thrD, lysA, dapF, dapB, dapA, hom, thrB, thrC